One subsystem of 2702.104 (emmamglass/Gardnerella_Pangenome), a genome-scale metabolic model of Gardnerella vaginalis: 4 reactions and 2 genes.
The model file names no subsystems; reactions are grouped by the subsystem or pathway that their identifiers have in BiGG, VMH, KEGG or MetaCyc, so a group may be only a fragment of its pathway.
The model names genes by KEGG entries, such as abs:AZOBR_p1130155. These are probably homologs, not this organism's own genes.

reaction | equation | compartment | EC | gene rule | PMID
4-Glutathionyl Cyclophosphamide Hydrolase | Aldophosphamide + GSH <-> 4-Glutathionyl cyclophosphamide + H2O | cytosol | 2.5.1.18 | abs:AZOBR_p1130155 | -
2-phenyl-1,3-propanediol monocarbamate:NAD+ oxidoreductase | 2-Phenyl-1,3-propanediol monocarbamate + NAD <-> 3-Carbamoyl-2-phenylpropionaldehyde + NADH + H+ | cytosol | 1.1.1.1 | gvg:HMPREF0421_20841 | -
4-hydroxy-5-phenyltetrahydro-1,3-oxazin-2-one:NAD+ oxidoreductase | 4-Hydroxy-5-phenyltetrahydro-1,3-oxazin-2-one + NAD -> 5-Phenyl-1,3-oxazinane-2,4-dione + NADH + H+ | cytosol | 1.1.1.1 | gvg:HMPREF0421_20841 | -
alcophosphamide:NAD+ oxidoreductase | NADH + H+ + Aldophosphamide <-> Alcophosphamide + NAD | cytosol | 1.1.1.1 | gvg:HMPREF0421_20841 | -

Subsystem: Drug metabolism - cytochrome P450